One subsystem of tarmod3 (hongzhonglu/AlphaGEM), a genome-scale metabolic model of Saccharomyces cerevisiae S288C: 14 reactions and 11 genes.

reaction | equation | compartment | EC | gene rule | PMID
thiosulfate:cyanide sulfurtranserase | hydrogen cyanide + thiosulfate ⇌ 2 H+ + sulphite + thiocyanate | mitochondrion | 2.8.1.1, 2.8.1.- | Q9USJ1 or Q10215 | -
hypotaurine:NAD+ oxidoreductase | H2O + NAD + hypotaurine → H+ + NADH + taurine | cytosol | 1.8.1.3 | - | -
taurine dioxygenase | 2-oxoglutarate + oxygen + taurine → aminoacetaldehyde + carbon dioxide + H+ + succinate + sulphite | cytosol | 1.14.11.- | O74885 | 10482536
alkanesulfonate dioxygenase | 2-oxoglutarate + oxygen + alkanesulfonate ⇌ aminoacetaldehyde + carbon dioxide + succinate + sulphite | cytosol | - | O74885 | -
sulfite reductase (NADPH2) | 4 H+ + 3 NADPH + sulphite → 3 H2O + hydrogen sulfide + 3 NADP(+) | cytosol | 1.8.1.2 | Q09878 and Q1K9C2 | -
Hydrogen sulfide oxidation | hydrogen sulfide + 2 oxygen → H+ + sulphate | cytosol | - | - | -
sulfate adenylyltransferase | ATP + H+ + sulphate → 5'-adenylyl sulfate + diphosphate | cytosol | 2.7.7.4 | P78937 | 197388
adenylyl-sulfate kinase | 5'-adenylyl sulfate + ATP → 3'-phospho-5'-adenylyl sulfate + ADP + H+ | cytosol | 2.7.1.25 | Q9P7G9 | 1654509
phosphoadenylyl-sulfate reductase (thioredoxin) | 3'-phospho-5'-adenylyl sulfate + TRX1 → adenosine 3',5'-bismonophosphate + H+ + sulphite + TRX1 disulphide | cytosol | 1.8.4.8 | (Q9P7L1 and Q10270) or (O14463 and Q10270) | 2203779
3',5'-bisphosphate nucleotidase | adenosine 3',5'-bismonophosphate + H2O → AMP + phosphate | cytosol | 3.1.3.7 | O94505 | 7809627
3-mercaptopyruvate sulfurtransferase | TRX1 + 3-mercaptopyruvate ⇌ hydrogen sulfide + pyruvate + TRX1 disulphide | cytosol | 2.8.1.2 | Q9USJ1 | -
trithionate thiosulfohydrolase | H2O + trithionate ⇌ sulphate + thiosulfate | cytosol | 3.12.1.1 | - | -
FMNH2-dependent alkanesulfonate monooxygenase | FMNH2 + oxygen + 2-hydroxyethane-1-sulfonate → FMN + glycolaldehyde + 2 H+ + H2O + sulphite | cytosol | 1.14.14.5 | - | -
L-cysteine:2-oxoglutarate aminotransferase | 2-oxoglutarate + L-cysteine ⇌ L-glutamate + 3-mercaptopyruvate | cytosol | 2.6.1.1 | - | -

Subsystem: Sulfur metabolism